Cardiolipin Biosynthesis CL(i-12:0/14:0/i-16:0/i-20:0) (SMP0676046)

Organism: Rattus norvegicus
Category: Metabolite Pathway / Metabolic
Propagated by homology from SMP0231187

Description:
Cardiolipin (CL) is an important component of the inner mitochondrial membrane where it constitutes about 20% of the total lipid composition. It is essential for the optimal function of numerous enzymes that are involved in mitochondrial energy metabolism (Wikipedia). Cardiolipin biosynthesis occurs mainly in the mitochondria, but there also exists an alternative synthesis route for CDP-diacylglycerol that takes place in the endoplasmic reticulum. This second route may supplement this pathway. All membrane-localized enzymes are coloured dark green in the image. First, dihydroxyacetone phosphate (or glycerone phosphate) from glycolysis is used by the cytosolic enzyme glycerol-3-phosphate dehydrogenase [NAD(+)] to synthesize sn-glycerol 3-phosphate. Second, the mitochondrial outer membrane enzyme glycerol-3-phosphate acyltransferase esterifies an acyl-group to the sn-1 position of sn-glycerol 3-phosphate to form 1-acyl-sn-glycerol 3-phosphate (lysophosphatidic acid or LPA). Third, the enzyme 1-acyl-sn-glycerol-3-phosphate acyltransferase converts LPA into phosphatidic acid (PA or 1,2-diacyl-sn-glycerol 3-phosphate) by esterifying an acyl-group to the sn-2 position of the glycerol backbone. PA is then transferred to the inner mitochondrial membrane to continue cardiolipin synthesis. Fourth, magnesium-dependent phosphatidate cytidylyltransferase catalyzes the conversion of PA into CDP-diacylglycerol. Fifth, CDP-diacylglycerol--glycerol-3-phosphate 3-phosphatidyltransferase synthesizes phosphatidylglycerophosphate (PGP). Sixth, phosphatidylglycerophosphatase and protein-tyrosine phosphatase dephosphorylates PGP to form phosphatidylglycerol (PG). Last, cardiolipin synthase catalyzes the synthesis of cardiolipin by transferring a phosphatidyl group from a second CDP-diacylglycerol to PG. It requires a divalent metal cation cofactor.

References:
PMID 15057822, PMID 22673903, PMID 15489334, PMID 15632090